# Cationic antimicrobial peptide (CAMP) resistance - Brucella suis ATCC 23445
KEGG pathway bmt01503
Organism: Brucella suis ATCC 23445 (Prokaryotes > Bacteria > Alphaproteobacteria > Brucella)
Derived from the reference map by orthology, which does not show that the pathway is active here.
Class: Human Diseases > Drug resistance: antimicrobial

## Interactions and regulation (reference wiring, genes placed by orthology)
Key: -> activation, -| inhibition, => induced expression, =| repressed expression, --- binding, -+- dissociation, ..> indirect effect, -/- lost interaction, ... state change.
BSUIS_A0317 [acrA]/BSUIS_B0341 [acrA]/BSUIS_A1136 [acrA] --- BSUIS_A1135 [acrB]/BSUIS_A0318 [acrB]
the complex of BSUIS_A0317 [acrA]/BSUIS_B0341 [acrA]/BSUIS_A1136 [acrA] + BSUIS_A1135 [acrB]/BSUIS_A0318 [acrB] --- BSUIS_A0985 [tolC]
lpxA -> KDO2-lipid A

## Genes
BSUIS_A1788: sulfatase [K03760; EC 2.7.8.43]
BSUIS_A0955: N-acetylmuramoyl-L-alanine amidase [K01448; EC 3.5.1.28]
degP (BSUIS_A0641): protease Do [K04771; EC 3.4.21.107]
degP (BSUIS_A1445): protease Do [K04771; EC 3.4.21.107]
BSUIS_A0317: efflux transporter, RND family, MFP subunit [K03585]
BSUIS_B0341: efflux transporter, RND family, MFP subunit [K03585]
BSUIS_A1136: efflux transporter, RND family, MFP subunit [K03585]
BSUIS_A1135: acriflavin resistance protein [K18138]
BSUIS_A0318: transporter, hydrophobe/amphiphile efflux-1 (HAE1) family [K18138]
BSUIS_A0985: type I secretion outer membrane protein, TolC family [K12340]
lpxA (BSUIS_A1199): acyl-[acyl-carrier-protein]--UDP-N-acetylglucosamine O-acyltransferase [K00677; EC 2.3.1.129]
BSUIS_B0581: Hypothetical protein, conserved [K14205; EC 2.3.2.3]
